Pyruvate metabolism in Lactobacillus delbrueckii subsp. bulgaricus
Subsystem of Lactobacillus delbrueckii subsp. bulgaricus CNCM I-1632 (Tjmoutinho/Lactobacillus), a genome-scale metabolic model of Lactobacillus delbrueckii subsp. bulgaricus. It holds 6 reactions and 11 genes.
The model file names no subsystems; reactions are grouped by the subsystem or pathway that their identifiers have in BiGG, VMH, KEGG or MetaCyc, so a group may be only a fragment of its pathway.

reaction | equation | compartment | EC | gene rule | PMID
rxn00146_c: (R)-Lactate:ferricytochrome-c 2-oxidoreductase | 2 Cytochrome c3+ + D-Lactate ⇌ Pyruvate + 2 H+ + 2 Cytochrome c2+ | cytosol | 1.1.2.4 | 1042399_._3_._peg_._1075 or 1042399_._3_._peg_._1454 or 1042399_._3_._peg_._754 | -
rxn00147_c: ATP:pyruvate,water phosphotransferase | H2O + ATP + Pyruvate → Phosphate + AMP + Phosphoenolpyruvate + 3 H+ | cytosol | 2.7.9.2 | 1042399_._3_._peg_._1000 or 1042399_._3_._peg_._997 or 1042399_._3_._peg_._998 or 1042399_._3_._peg_._999 | -
rxn00251_c: phosphate:oxaloacetate carboxy-lyase (adding phosphate;phosphoenolpyruvate-forming) | Phosphate + Oxaloacetate + H+ ⇌ H2O + CO2 + Phosphoenolpyruvate | cytosol | 4.1.1.31 | 1042399_._3_._peg_._1373 | -
rxn00500_c: (R)-Lactate:NAD+ oxidoreductase | NAD + D-Lactate ⇌ NADH + Pyruvate + H+ | cytosol | 1.1.1.28 | (1042399_._3_._peg_._1075 or 1042399_._3_._peg_._1454 or 1042399_._3_._peg_._754) or (1042399_._3_._peg_._1075 or 1042399_._3_._peg_._1454 or 1042399_._3_._peg_._754) | -
rxn00145_c: (S)-Lactate:ferricytochrome-c 2-oxidoreductase | 2 Cytochrome c3+ + L-Lactate ⇌ Pyruvate + 2 H+ + 2 Cytochrome c2+ | cytosol | 1.1.2.3 | 1042399_._3_._peg_._1052 or 1042399_._3_._peg_._1174 | -
rxn00162_c: oxaloacetate carboxy-lyase (pyruvate-forming) | Oxaloacetate + H+ → CO2 + Pyruvate | cytosol | 1.1.1.38, 1.1.1.40, 4.1.1.112 | 1042399_._3_._peg_._977 | -